One subsystem of The Consensus Genome-Scale Metabolic Model of Yeast (hongzhonglu/digital_cell_course), a genome-scale metabolic model of Saccharomyces cerevisiae S288C: 11 reactions and 11 genes.

1. 2-dehydropantoate 2-reductase, EC 1.1.1.169
   2-dehydropantoate + H+ + NADPH -> (R)-pantoate + NADP(+)  (cytoplasm)
   Genes: PAN5 [YHR063C]

2. pantothenate synthase, EC 6.3.2.1
   (R)-pantoate + ATP + beta-alanine -> (R)-pantothenate + AMP + diphosphate + H+  (cytoplasm)
   Genes: PAN6 [YIL145C]

3. pantothenate kinase, EC 2.7.1.33
   (R)-pantothenate + ATP -> (R)-4'-phosphopantothenic acid + ADP + H+  (cytoplasm)
   Genes: CAB1 [YDR531W]

4. phosphopantothenate-cysteine ligase, EC 6.3.2.5
   (R)-4'-phosphopantothenic acid + CTP + L-cysteine -> CMP + diphosphate + H+ + N-[(R)-4-phosphonopantothenoyl]-L-cysteine  (cytoplasm)
   Genes: CAB2 [YIL083C]

5. phosphopantothenoylcysteine decarboxylase, EC 4.1.1.36
   H+ + N-[(R)-4-phosphonopantothenoyl]-L-cysteine -> CO2 + pantetheine 4'-phosphate  (cytoplasm)
   Genes: CAB3 [YKL088W] and SIS2 [YKR072C] and VHS3 [YOR054C]

6. pantetheine-phosphate adenylyltransferase, EC 2.7.7.3
   ATP + H+ + pantetheine 4'-phosphate -> 3'-dephospho-CoA + diphosphate  (cytoplasm)
   Genes: CAB4 [YGR277C]
   Evidence: PMID 19266201

7. dephospho-CoA kinase
   3'-dephospho-CoA + ATP -> ADP + CoA + H+  (cytoplasm)
   Genes: CAB5 [YDR196C]

8. 3-methyl-2-oxobutanoate hydroxymethyltransferase, EC 2.1.2.11
   3-methyl-2-oxobutanoate + 5,10-methylenetetrahydrofolate + H2O -> 2-dehydropantoate + THF  (mitochondrion)
   Genes: ECM31 [YBR176W]

9. acyl carrier protein synthase, EC 2.7.8.7
   CoA + H2O -> adenosine 3',5'-bismonophosphate + 2 H+ + pantetheine 4'-phosphate  (mitochondrion)
   Genes: PPT2 [YPL148C]

10. panthetheine-phosphate adenylyltransferase
   ATP + H+ + pantetheine 4'-phosphate -> 3'-dephospho-CoA + diphosphate  (mitochondrion)

11. dephospho-CoA kinase, EC 2.7.1.24
   3'-dephospho-CoA + ATP -> ADP + CoA + H+  (mitochondrion)
   Genes: CAB5 [YDR196C]

Genes: PAN5, ECM31, PPT2, CAB5, CAB4, CAB1, PAN6, CAB2, CAB3, SIS2, VHS3

Subsystem: Pantothenate and coa biosynthesis